One subsystem of 1263758.3 (emmamglass/Bacterial_Pathogens_GENRE_Database), a genome-scale metabolic model of Mycoplasmoides pneumoniae 51494: 5 reactions and 5 genes.
The model file names no subsystems; reactions are grouped by the subsystem or pathway that their identifiers have in BiGG, VMH, KEGG or MetaCyc, so a group may be only a fragment of its pathway.
Identifiers like mamo:A6B35_32655 are KEGG genes, often of other species, which seem to stand in for this genome's matching genes.

1. Creatine amidinohydrolase, EC 3.5.3.3
   Creatine + H2O → Urea + Sarcosine  (cytosol)
   Genes: mamo:A6B35_32655 or ptp:RCA23_c24450

2. 5,10-Methylenetetrahydrofolate:glycine hydroxymethyltransferase, EC 2.1.2.1
   L-Serine + Tetrahydrofolate ⇌ H2O + Glycine + 5-10-Methylenetetrahydrofolate  (cytosol)
   Genes: mpn:MPN576

3. dihydrolipoylprotein:NAD+ oxidoreductase, EC 1.8.1.4
   Dihydrolipolprotein + NAD ⇌ Lipoylprotein + NADH + H+  (cytosol)
   Genes: mpn:MPN390

4. Aspartate-Semialdehyde Dehydrogenase, EC 1.2.1.11
   4-Phospho-L-aspartate + NADPH + H+ ⇌ L-Aspartate4-semialdehyde + NADP + Phosphate  (cytosol)
   Genes: kci:CKCE_0405

5. p-cumic alcohol:NAD+ oxidoreductase, EC 1.2.1.8
   H2O + NAD + Betaine aldehyde ⇌ BET + NADH + 2 H+  (cytosol)

Subsystem: Glycine, serine and threonine metabolism